Reactions with no subsystem in Achromobacter xylosoxidans
Subsystem of Achromobacter xylosoxidans GCA_034424905.1 (cristalzucsd/Achromobacter_xylosoxidans), a genome-scale metabolic model of Achromobacter xylosoxidans. It holds 19 reactions and 9 genes.

1. Superoxide dismutase, EC 1.15.1.1
   2 H+ + 2 Superoxide anion -> O2 + Hydrogen peroxide  (periplasm)
   Genes: G_MDZ5627772__46__1 [MDZ5627772.1] or G_MDZ5627772__46__1 [MDZ5627772.1] or G_MDZ5624155__46__1 [MDZ5624155.1] or G_MDZ5626336__46__1 [MDZ5626336.1]
   Rhea 20696, 20699; KEGG R00275; MetaNetX MNXR104498

2. Aminopeptidase
   H2O + L alanylglycine <-> L-Alanine + Glycine  (cytoplasm)

3. E. coli biomass objective function (iML1515) - core - with 75.37 GAM estimate
   0.000714625 10-Formyltetrahydrofolate [cytoplasm] + 0.000714625 Pyridoxal 5'-phosphate [cytoplasm] + 0.000492846 Two disacharide linked murein units, tripeptide crosslinked tetrapeptide (A2pm->D-ala) (middle of chain) [periplasm] + 0.192098 L-Threonine [cytoplasm] + 0.000714625 Reduced glutathione [cytoplasm] + 0.000714625 Thiamine diphosphate [cytoplasm] + 0.000255337 Nickel [cytoplasm] + 0.000546247 Manganese [cytoplasm] + 2.24322e-05 Molybdopterin guanine dinucleotide [cytoplasm] + 0.000714625 Siroheme [cytoplasm] + 0.279582 L-Serine [cytoplasm] + 0.176177 CTP [cytoplasm] + 0.000894083 Acetyl-CoA [cytoplasm] + 0.237993 L-Arginine [cytoplasm] + 0.315858 L-Aspartate [cytoplasm] + 0.00109567 Two linked disacharide tripeptide murein units (uncrosslinked, middle of chain) [periplasm] + 0.000714625 5-Methyltetrahydrofolate [cytoplasm] + 0.00586762 NAD+ [cytoplasm] + 0.00685773 Magnesium [cytoplasm] + 0.438244 L-Methionine [cytoplasm] + 0.010287 Ammonium [cytoplasm] + 0.000714625 Chorismate [cytoplasm] + 0.000269566 Zinc [cytoplasm] + 0.000714625 Ubiquinol-8 [cytoplasm] + 0.550902 L-Tyrosine [cytoplasm] + 0.0116256 L-Cysteine [cytoplasm] + 0.000714625 S-Adenosyl-L-methionine [cytoplasm] + 0.280834 L-Tryptophan [cytoplasm] + 0.111063 L-Lysine [cytoplasm] + 75.4606 ATP [cytoplasm] + 0.000714625 5,6,7,8-Tetrahydrofolate [cytoplasm] + 0.0197853 DTTP [cytoplasm] + 0.126409 Phosphatidylethanolamine (dihexadecanoyl, n-C16:0) [periplasm] + 0.0303372 Phosphatidylglycerol (dihexadecanoyl, n-C16:0) [periplasm] + 0.302691 Glycogen [cytoplasm] + 0.0417704 DCTP [cytoplasm] + 0.00842653 Cardiolipin (tetrahexadecanoyl, n-C16:0) [periplasm] + 0.000282021 Cardiolipin (tetraoctadec-11-enoyl, n-C18:1) [periplasm] + 0.00423127 Phosphatidylethanolamine (dioctadec-11-enoyl, n-C18:1) [periplasm] + 1.97629e-05 Co2+ [cytoplasm] + 0.0834495 UTP [cytoplasm] + 0.154303 Potassium [cytoplasm] + 0.00530832 Fe2+ [cytoplasm] + 0.0197611 DATP [cytoplasm] + 0.00143246 NADP+ [cytoplasm] + 0.169985 L-Glutamate [cytoplasm] + 0.385286 L-Isoleucine [cytoplasm] + 0.000714625 Heme O [cytoplasm] + 0.00438347 Two linked disacharide tetrapeptide murein units (uncrosslinked, middle of chain) [periplasm] + 0.0839953 L-Glutamine [cytoplasm] + 0.00101551 Phosphatidylglycerol (dioctadec-11-enoyl, n-C18:1) [periplasm] + 0.00617235 Iron (Fe3+) [cytoplasm] + 2.24322e-05 Molybdopterin cytosine dinucleotide [cytoplasm] + 0.166992 L-Alanine [cytoplasm] + 0.537977 L-Phenylalanine [cytoplasm] + 0.000714625 5,10-Methylenetetrahydrofolate [cytoplasm] + 0.000560476 Copper [cytoplasm] + 0.000176253 Undecaprenyl diphosphate [cytoplasm] + 0.0152015 KDO(2)-lipid IV(A) [extracellular] + 70.457 H2O [cytoplasm] + 0.00411464 Calcium [cytoplasm] + 0.0813022 Glycine [cytoplasm] + 9.93425e-05 Malonyl CoA [cytoplasm] + 0.00443805 Two disacharide linked murein units, tetrapeptide corsslinked tetrapeptide (A2pm->D-ala) (middle of chain) [periplasm] + 0.00411464 Chloride [cytoplasm] + 0.00802618 Phosphatidylethanolamine (dihexadec-9enoyl, n-C16:1) [periplasm] + 0.00822014 L-Histidine [cytoplasm] + 2.05534e-05 [2Fe-2S] iron-sulfur cluster [cytoplasm] + 0.000714625 Riboflavin [cytoplasm] + 0.00192628 Phosphatidylglycerol (dihexadec-9-enoyl, n-C16:1) [periplasm] + 0.00342926 Sulfate [cytoplasm] + 0.106617 Putrescine [cytoplasm] + 0.17603 GTP [cytoplasm] + 6.4092e-06 Biotin [cytoplasm] + 0.000714625 Protoheme [cytoplasm] + 0.00107354 NADPH [cytoplasm] + 0.241178 L-Valine [cytoplasm] + 0.319096 L-Proline [cytoplasm] + 5.53361e-06 Molybdate [cytoplasm] + 0.000205534 [4Fe-4S] iron-sulfur cluster [cytoplasm] + 0.000144207 NADH [cytoplasm] + 0.00184585 CoA [cytoplasm] + 0.192098 L-Asparagine [cytoplasm] + 0.315858 L-Leucine [cytoplasm] + 0.00054824 Three disacharide linked murein units (tetrapeptide crosslinked tetrapeptide (A2pm->D-ala) & tetrapeptide corsslinked tetrapeptide (A2pm->D-ala)) (middle of chain) [periplasm] + 0.0417354 DGTP [cytoplasm] + 0.000714625 FAD [cytoplasm] + 0.000314051 Succinyl-CoA [cytoplasm] + 0.000535079 Cardiolipin (tetrahexadec-9-enoyl, n-C16:1) [periplasm] -> 75.3772 H+ [cytoplasm] + 75.3772 ADP [cytoplasm] + 75.3741 Phosphate [cytoplasm] + 0.642056 Diphosphate [cytoplasm]

4. Aminopeptidase
   H2O + Ala Gln <-> L-Glutamine + L-Alanine  (cytoplasm)

5. Aminopeptidase
   H2O + Ala L glu L <-> L-Glutamate + L-Alanine  (cytoplasm)

6. Aminopeptidase
   H2O + Ala His <-> L-Alanine + L-Histidine  (cytoplasm)

7. Aminopeptidase
   H2O + Ala Leu <-> L-Alanine + L-Leucine  (cytoplasm)

8. Aminopeptidase
   H2O + Ala L Thr L <-> L-Threonine + L-Alanine  (cytoplasm)

9. Aminopeptidase
   H2O + Met L ala L <-> L-Methionine + L-Alanine  (cytoplasm)

10. E. coli biomass objective function (iML1515) - WT - with 75.37 GAM estimate
   0.000223 10-Formyltetrahydrofolate [cytoplasm] + 0.000223 Pyridoxal 5'-phosphate [cytoplasm] + 0.000605 Two disacharide linked murein units, tripeptide crosslinked tetrapeptide (A2pm->D-ala) (middle of chain) [periplasm] + 0.246506 L-Threonine [cytoplasm] + 0.000223 Adenosylcobalamin [cytoplasm] + 0.000223 Reduced glutathione [cytoplasm] + 0.000223 Thiamine diphosphate [cytoplasm] + 0.000307 Nickel [cytoplasm] + 0.000658 Manganese [cytoplasm] + 7e-06 Molybdopterin guanine dinucleotide [cytoplasm] + 0.000223 Siroheme [cytoplasm] + 0.209684 L-Serine [cytoplasm] + 0.129799 CTP [cytoplasm] + 0.000279 Acetyl-CoA [cytoplasm] + 0.28742 L-Arginine [cytoplasm] + 0.234232 L-Aspartate [cytoplasm] + 0.001345 Two linked disacharide tripeptide murein units (uncrosslinked, middle of chain) [periplasm] + 0.000223 5-Methyltetrahydrofolate [cytoplasm] + 0.001787 NAD+ [cytoplasm] + 0.008253 Magnesium [cytoplasm] + 0.149336 L-Methionine [cytoplasm] + 0.012379 Ammonium [cytoplasm] + 0.000223 Chorismate [cytoplasm] + 0.000324 Zinc [cytoplasm] + 0.000223 Ubiquinol-8 [cytoplasm] + 0.133993 L-Tyrosine [cytoplasm] + 0.088988 L-Cysteine [cytoplasm] + 0.000223 S-Adenosyl-L-methionine [cytoplasm] + 0.055234 L-Tryptophan [cytoplasm] + 0.333448 L-Lysine [cytoplasm] + 75.5522 ATP [cytoplasm] + 0.000223 5,6,7,8-Tetrahydrofolate [cytoplasm] + 0.024805 DTTP [cytoplasm] + 0.044164 Phosphatidylethanolamine (dihexadecanoyl, n-C16:0) [periplasm] + 0.010599 Phosphatidylglycerol (dihexadecanoyl, n-C16:0) [periplasm] + 0.154187 Glycogen [cytoplasm] + 0.025612 DCTP [cytoplasm] + 0.002944 Cardiolipin (tetrahexadecanoyl, n-C16:0) [periplasm] + 0.00118 Cardiolipin (tetraoctadec-11-enoyl, n-C18:1) [periplasm] + 0.008151 Core oligosaccharide lipid A [extracellular] + 0.017704 Phosphatidylethanolamine (dioctadec-11-enoyl, n-C18:1) [periplasm] + 2.4e-05 Co2+ [cytoplasm] + 0.140101 UTP [cytoplasm] + 0.18569 Potassium [cytoplasm] + 0.006388 Fe2+ [cytoplasm] + 0.024805 DATP [cytoplasm] + 0.000112 NADP+ [cytoplasm] + 0.255712 L-Glutamate [cytoplasm] + 0.006744 Spermidine [cytoplasm] + 0.282306 L-Isoleucine [cytoplasm] + 0.000223 Heme O [cytoplasm] + 0.005381 Two linked disacharide tetrapeptide murein units (uncrosslinked, middle of chain) [periplasm] + 0.255712 L-Glutamine [cytoplasm] + 0.004249 Phosphatidylglycerol (dioctadec-11-enoyl, n-C18:1) [periplasm] + 0.007428 Iron (Fe3+) [cytoplasm] + 7e-06 Molybdopterin cytosine dinucleotide [cytoplasm] + 0.499149 L-Alanine [cytoplasm] + 0.180021 L-Phenylalanine [cytoplasm] + 0.000223 5,10-Methylenetetrahydrofolate [cytoplasm] + 0.000223 2-Demethylmenaquinol 8 [cytoplasm] + 0.000674 Copper [cytoplasm] + 3e-06 Lipoate (protein bound) [cytoplasm] + 5.5e-05 Undecaprenyl diphosphate [cytoplasm] + 70.0288 H2O [cytoplasm] + 0.004952 Calcium [cytoplasm] + 0.595297 Glycine [cytoplasm] + 3.1e-05 Malonyl CoA [cytoplasm] + 0.005448 Two disacharide linked murein units, tetrapeptide corsslinked tetrapeptide (A2pm->D-ala) (middle of chain) [periplasm] + 0.000223 Menaquinol 8 [cytoplasm] + 0.004952 Chloride [cytoplasm] + 0.03435 Phosphatidylethanolamine (dihexadec-9enoyl, n-C16:1) [periplasm] + 0.092056 L-Histidine [cytoplasm] + 2.5e-05 [2Fe-2S] iron-sulfur cluster [cytoplasm] + 0.000223 Riboflavin [cytoplasm] + 0.008244 Phosphatidylglycerol (dihexadec-9-enoyl, n-C16:1) [periplasm] + 0.004126 Sulfate [cytoplasm] + 0.03327 Putrescine [cytoplasm] + 0.209121 GTP [cytoplasm] + 2e-06 Biotin [cytoplasm] + 0.000223 Protoheme [cytoplasm] + 0.000335 NADPH [cytoplasm] + 0.411184 L-Valine [cytoplasm] + 0.214798 L-Proline [cytoplasm] + 7e-06 Molybdate [cytoplasm] + 0.000248 [4Fe-4S] iron-sulfur cluster [cytoplasm] + 4.5e-05 NADH [cytoplasm] + 0.000168 CoA [cytoplasm] + 0.234232 L-Asparagine [cytoplasm] + 0.437778 L-Leucine [cytoplasm] + 0.000223 Enterochelin [cytoplasm] + 0.000673 Three disacharide linked murein units (tetrapeptide crosslinked tetrapeptide (A2pm->D-ala) & tetrapeptide corsslinked tetrapeptide (A2pm->D-ala)) (middle of chain) [periplasm] + 0.025612 DGTP [cytoplasm] + 0.000223 FAD [cytoplasm] + 9.8e-05 Succinyl-CoA [cytoplasm] + 0.00229 Cardiolipin (tetrahexadec-9-enoyl, n-C16:1) [periplasm] -> 75.3772 H+ [cytoplasm] + 75.3772 ADP [cytoplasm] + 75.3732 Phosphate [cytoplasm] + 0.749831 Diphosphate [cytoplasm]

11. Aminopeptidase
   H2O + Gly Met <-> L-Methionine + Glycine  (cytoplasm)

12. Aminopeptidase
   H2O + Gly Gln <-> L-Glutamine + Glycine  (cytoplasm)

13. Glutaredoxin reductase, EC 1.8.4.2
   2 Reduced glutathione + Glutaredoxin (oxidized) -> Glutaredoxin (reduced) + Oxidized glutathione  (cytoplasm)
   Genes: G_MDZ5625217__46__1 [MDZ5625217.1]
   MetaNetX MNXR100431

14. DsbD reductase
   Fused thiol:disulfide interchange protein (oxidized) + Reduced thioredoxin -> Fused thiol:disulfide interchange protein (reduced) + Oxidized thioredoxin  (cytoplasm)
   Genes: G_MDZ5625571__46__1 [MDZ5625571.1] and G_MDZ5625217__46__1 [MDZ5625217.1]
   MetaNetX MNXR97794

15. NADH peroxidase, EC 1.11.1.1
   H+ + Hydrogen peroxide + NADH -> NAD+ + 2 H2O  (cytoplasm)
   Genes: G_MDZ5628540__46__1 [MDZ5628540.1]
   Rhea 18510, 18511; KEGG R00090; MetaNetX MNXR101879

16. DsbC:glutathione thiotransferase
   Protein disulfide isomerase II (oxidized) + 2 Reduced glutathione -> Protein disulfide isomerase II (reduced) + Oxidized glutathione  (periplasm)
   Genes: G_MDZ5627877__46__1 [MDZ5627877.1]
   MetaNetX MNXR97793

17. DsbG:glutathione thiotransferase
   Periplasmic disulfide isomerase/thiol-disulphide oxidase (oxidized) + 2 Reduced glutathione -> Oxidized glutathione + Periplasmic disulfide isomerase/thiol-disulphide oxidase (reduced)  (periplasm)
   Genes: G_MDZ5626844__46__1 [MDZ5626844.1]
   MetaNetX MNXR97795

18. Pyruvate oximation
   Pyruvate + H+ + Hydroxylamine -> H2O + Pyruvic oxime  (periplasm)
   Genes: none (spontaneous)

19. Pyruvic oxime dioxygenase
   O2 + Pyruvic oxime -> Pyruvate + 2 H+ + Nitrite  (periplasm)
   Genes: G_MDZ5628072__46__1 [MDZ5628072.1]